modelFixedFinal (cristalzucsd/RhodopseudomonasPalustris): Membrane Lipid Metabolism
Organism: an organism or community that the file does not name
59 reactions and 43 genes.
The model file names no subsystems; reactions are grouped by the subsystem or pathway that their identifiers have in BiGG, VMH, KEGG or MetaCyc, so a group may be only a fragment of its pathway.

- Tetradecenoyl-CoA (n-C14:1CoA) ⇌ Trans-Tetradec-2-enoyl-CoA in the unknownCompartment4. 3-cis-2-trans-enoyl-CoA isomerase (EC 5.3.3.8), encoded by RPE_RS18905.
- (S)-3-Hydroxytetradecanoyl-CoA ⇌ H2O + Trans-Tetradec-2-enoyl-CoA in the unknownCompartment4. 3-hydroxyacyl-CoA dehydratase (3-hydroxytetradecanoyl-CoA) (EC 4.2.1.17, 4.2.1.74), encoded by RPE_RS08975 or RPE_RS09245 or RPE_RS16160 or RPE_RS18905 or RPE_RS19020 or RPE_RS24215.
- FAD + Tetradecanoyl-CoA (n-C14:0CoA) ⇌ FADH2 + Trans-Tetradec-2-enoyl-CoA in the unknownCompartment4. Acyl-CoA dehydrogenase (tetradecanoyl-CoA) (EC 1.3.3.6, 1.3.8.7, 1.3.8.8), encoded by RPE_RS02685 or RPE_RS03360 or RPE_RS05425 or RPE_RS11280 or RPE_RS11285 or RPE_RS20620 or RPE_RS18885.
- Hexadecenoyl-CoA (n-C16:1CoA) ⇌ Trans-Hexadec-2-enoyl-CoA in the unknownCompartment4. 3-cis-2-trans-enoyl-CoA isomerase (EC 5.3.3.8), encoded by RPE_RS18905.
- (S)-3-Hydroxyhexadecanoyl-CoA ⇌ H2O + Trans-Hexadec-2-enoyl-CoA in the unknownCompartment4. 3-hydroxyacyl-CoA dehydratase (3-hydroxyhexadecanoyl-CoA) (EC 4.2.1.17, 4.2.1.74), encoded by RPE_RS08975 or RPE_RS09245 or RPE_RS16160 or RPE_RS18905 or RPE_RS19020 or RPE_RS24215.
- FAD + Palmitoyl-CoA (n-C16:0CoA) ⇌ FADH2 + Trans-Hexadec-2-enoyl-CoA in the unknownCompartment4. Acyl-CoA dehydrogenase (hexadecanoyl-CoA) (EC 1.3.3.6, 1.3.8.7, 1.3.8.8), encoded by RPE_RS02685 or RPE_RS03360 or RPE_RS05425 or RPE_RS11280 or RPE_RS11285 or RPE_RS20620 or RPE_RS18885.
- Octadecenoyl-CoA (n-C18:1CoA) ⇌ Trans-Octadec-2-enoyl-CoA in the unknownCompartment4. 3-cis-2-trans-enoyl-CoA isomerase (EC 5.3.3.8), encoded by RPE_RS18905.
- (S)-3-Hydroxyoctadecanoyl-CoA ⇌ H2O + Trans-Octadec-2-enoyl-CoA in the unknownCompartment4. 3-hydroxyacyl-CoA dehydratase (3-hydroxyoctadecanoyl-CoA) (EC 4.2.1.134, 4.2.1.17), encoded by RPE_RS08975 or RPE_RS09245 or RPE_RS16160 or RPE_RS18905 or RPE_RS19020 or RPE_RS24215.
- FAD + Stearoyl-CoA (n-C18:0CoA) ⇌ FADH2 + Trans-Octadec-2-enoyl-CoA in the unknownCompartment4. Acyl-CoA dehydrogenase (octadecanoyl-CoA), encoded by RPE_RS02685 or RPE_RS03360 or RPE_RS05425 or RPE_RS11280 or RPE_RS11285 or RPE_RS20620 or RPE_RS18885.
- FAD + Hexanoyl-CoA (n-C6:0CoA) ⇌ FADH2 + Trans-Hex-2-enoyl-CoA in the unknownCompartment4. Acyl-CoA dehydrogenase (hexanoyl-CoA) (EC 1.3.99.3), encoded by RPE_RS02685 or RPE_RS03360 or RPE_RS05425 or RPE_RS11280 or RPE_RS11285 or RPE_RS11970 or RPE_RS20620 or RPE_RS18885.
- (S)-3-Hydroxyhexanoyl-CoA ⇌ H2O + Trans-Hex-2-enoyl-CoA in the unknownCompartment4. 3-hydroxyacyl-CoA dehydratase (3-hydroxyhexanoyl-CoA) (EC 4.2.1.17, 4.2.1.74), encoded by RPE_RS08975 or RPE_RS09245 or RPE_RS16160 or RPE_RS18905 or RPE_RS19020 or RPE_RS24215.
- FAD + Octanoyl-CoA (n-C8:0CoA) ⇌ FADH2 + Trans-Oct-2-enoyl-CoA in the unknownCompartment4. Acyl-CoA dehydrogenase (octanoyl-CoA) (EC 1.3.3.6, 1.3.8.7, 1.3.8.8), encoded by RPE_RS00370.
- (S)-3-Hydroxyoctanoyl-CoA ⇌ H2O + Trans-Oct-2-enoyl-CoA in the unknownCompartment4. 3-hydroxyacyl-CoA dehydratase (3-hydroxyoctanoyl-CoA) (EC 4.2.1.17, 4.2.1.74), encoded by RPE_RS08975 or RPE_RS09245 or RPE_RS16160 or RPE_RS18905 or RPE_RS19020 or RPE_RS24215.
- FAD + Decanoyl-CoA (n-C10:0CoA) ⇌ FADH2 + Trans-Dec-2-enoyl-CoA in the unknownCompartment4. Acyl-CoA dehydrogenase (decanoyl-CoA) (EC 1.3.99.3), encoded by RPE_RS02685 or RPE_RS03360 or RPE_RS05425 or RPE_RS11280 or RPE_RS11285 or RPE_RS20620 or RPE_RS18885.
- (S)-3-Hydroxydecanoyl-CoA ⇌ H2O + Trans-Dec-2-enoyl-CoA in the unknownCompartment4. 3-hydroxyacyl-CoA dehydratase (3-hydroxydecanoyl-CoA) (EC 4.2.1.17, 4.2.1.74), encoded by RPE_RS08975 or RPE_RS09245 or RPE_RS16160 or RPE_RS18905 or RPE_RS19020 or RPE_RS24215.
- FAD + Dodecanoyl-CoA (n-C12:0CoA) → FADH2 + Trans-Dodec-2-enoyl-CoA in the unknownCompartment4. Acyl-CoA dehydrogenase (dodecanoyl-CoA) (EC 1.3.3.6, 1.3.8.7, 1.3.8.8), encoded by RPE_RS02685 or RPE_RS03360 or RPE_RS05425 or RPE_RS11280 or RPE_RS11285 or RPE_RS20620 or RPE_RS18885.
- (S)-3-Hydroxydodecanoyl-CoA ⇌ H2O + Trans-Dodec-2-enoyl-CoA in the unknownCompartment4. 3-hydroxyacyl-CoA dehydratase (3-hydroxydodecanoyl-CoA) (EC 4.2.1.17, 4.2.1.74), encoded by RPE_RS08975 or RPE_RS09245 or RPE_RS16160 or RPE_RS18905 or RPE_RS19020 or RPE_RS24215.
- Acetyl-ACP + Malonyl-[acyl-carrier protein] + H+ → Acyl carrier protein + Acetoacetyl-ACP + CO2 in the unknownCompartment4. Beta-ketoacyl-ACP synthase (EC 2.3.1.-, 2.3.1.179, 2.3.1.180), encoded by RPE_RS10130 or RPE_RS16575 or RPE_RS03715 or RPE_RS14195 or RPE_RS01290 or RPE_RS10135.
- Acyl carrier protein + Acetyl-CoA → CoA + Acetyl-ACP in the unknownCompartment4. Acetyl-CoA ACP transacylase (EC 2.3.1.-, 2.3.1.179, 2.3.1.180), encoded by RPE_RS16590.
- Malonyl CoA + Acyl carrier protein → CoA + Malonyl-[acyl-carrier protein] in the unknownCompartment4. Malonyl-CoA-ACP transacylase (EC 2.3.1.-, 2.3.1.0, 2.3.1.39), encoded by RPE_RS21280.
- Malonyl-[acyl-carrier protein] + H+ + Acetyl-CoA → CoA + Acetoacetyl-ACP + CO2 in the unknownCompartment4. Beta-ketoacyl-ACP synthase (2) (EC 2.3.1.180), encoded by RPE_RS10130.
- 4 Malonyl-[acyl-carrier protein] + Acetoacetyl-ACP + 14 H+ + 10 NADPH → Dodecanoyl-ACP (n-C12:0ACP) + 4 Acyl carrier protein + 4 CO2 + 5 H2O + 10 NADP+ in the unknownCompartment4. Fatty acid biosynthesis (n-C12:0), encoded by (RPE_RS01285 and RPE_RS01290 and RPE_RS01295 and RPE_RS16585) or (RPE_RS01285 and RPE_RS01290 and RPE_RS10140 and RPE_RS16585) or (RPE_RS01285 and RPE_RS01295 and RPE_RS16575 and RPE_RS16585) or (RPE_RS01285 and RPE_RS10140 and RPE_RS16575 and RPE_RS16585).
- Dodecanoyl-ACP (n-C12:0ACP) + Malonyl-[acyl-carrier protein] + 2 H+ + NADPH → Acyl carrier protein + CO2 + (R)-3-Hydroxytetradecanoyl-[acyl-carrier protein] + NADP+ in the unknownCompartment4. 3-hydroxy-myristoyl-ACP synthesis, encoded by (RPE_RS01290 and RPE_RS16585) or (RPE_RS16575 and RPE_RS16585).
- 5 Malonyl-[acyl-carrier protein] + Acetoacetyl-ACP + 17 H+ + 12 NADPH → 5 Acyl carrier protein + 5 CO2 + 6 H2O + 12 NADP+ + Myristoyl-ACP (n-C14:0ACP) in the unknownCompartment4. Fatty acid biosynthesis (n-C14:0), encoded by (RPE_RS01285 and RPE_RS01290 and RPE_RS01295 and RPE_RS16585) or (RPE_RS01285 and RPE_RS01290 and RPE_RS10140 and RPE_RS16585) or (RPE_RS01285 and RPE_RS01295 and RPE_RS16575 and RPE_RS16585) or (RPE_RS01285 and RPE_RS10140 and RPE_RS16575 and RPE_RS16585).
- 5 Malonyl-[acyl-carrier protein] + Acetoacetyl-ACP + 16 H+ + 11 NADPH → 5 Acyl carrier protein + 5 CO2 + 6 H2O + 11 NADP+ + Cis-tetradec-7-enoyl-[acyl-carrier protein] (n-C14:1) in the unknownCompartment4. Fatty acid biosynthesis (n-C14:1), encoded by RPE_RS01285 and RPE_RS01290 and RPE_RS01295 and RPE_RS10140 and RPE_RS16585.
- 6 Malonyl-[acyl-carrier protein] + Acetoacetyl-ACP + 20 H+ + 14 NADPH → Palmitoyl-ACP (n-C16:0ACP) + 6 Acyl carrier protein + 6 CO2 + 7 H2O + 14 NADP+ in the unknownCompartment4. Fatty acid biosynthesis (n-C16:0), encoded by (RPE_RS01285 and RPE_RS01290 and RPE_RS01295 and RPE_RS16585) or (RPE_RS01285 and RPE_RS01290 and RPE_RS10140 and RPE_RS16585) or (RPE_RS01285 and RPE_RS01295 and RPE_RS16575 and RPE_RS16585) or (RPE_RS01285 and RPE_RS10140 and RPE_RS16575 and RPE_RS16585).
- 6 Malonyl-[acyl-carrier protein] + Acetoacetyl-ACP + 19 H+ + 13 NADPH → Cis-hexadec-9-enoyl-[acyl-carrier protein] (n-C16:1) + 6 Acyl carrier protein + 6 CO2 + 7 H2O + 13 NADP+ in the unknownCompartment4. Fatty acid biosynthesis (n-C16:1), encoded by RPE_RS01285 and RPE_RS01290 and RPE_RS01295 and RPE_RS10140 and RPE_RS16585.
- 7 Malonyl-[acyl-carrier protein] + Acetoacetyl-ACP + 22 H+ + 15 NADPH → 7 Acyl carrier protein + 7 CO2 + 8 H2O + 15 NADP+ + Cis-octadec-11-enoyl-[acyl-carrier protein] (n-C18:1) in the unknownCompartment4. Fatty acid biosynthesis (n-C18:1), encoded by RPE_RS01285 and RPE_RS01290 and RPE_RS01295 and RPE_RS10140 and RPE_RS16575 and RPE_RS16585.
- Malonyl-[acyl-carrier protein] + H+ → Acetyl-ACP + CO2 in the unknownCompartment4. Malonyl-ACP decarboxylase (EC 2.3.1, 4.1.1.87), encoded by RPE_RS01290 or RPE_RS10130 or RPE_RS16575.
- Bicarbonate + ATP + Acetyl-CoA → Phosphate + Malonyl CoA + ADP + H+ in the unknownCompartment4. Acetyl-CoA carboxylase (EC 6.4.1.2), encoded by RPE_RS02290 and RPE_RS00705.
- 2 Acetyl-CoA → CoA + Acetoacetyl-CoA in the unknownCompartment4. Acetyl-CoA C-acetyltransferase (EC 2.3.1.9), encoded by RPE_RS20975.
- NADH + H+ + Acetoacetyl-CoA ⇌ NAD+ + (S)-3-Hydroxybutanoyl-CoA in the unknownCompartment4. 3-hydroxyacyl-CoA dehydrogenase (acetoacetyl-CoA) (EC 1.1.1.35), encoded by RPE_RS19125.
- (S)-3-Hydroxybutanoyl-CoA ⇌ H2O + Crotonoyl-CoA in the unknownCompartment4. 3-hydroxyacyl-CoA dehydratase (3-hydroxybutanoyl-CoA) (EC 4.2.1.150, 4.2.1.17, 4.2.1.55), encoded by RPE_RS08975 or RPE_RS09245 or RPE_RS16160 or RPE_RS18905 or RPE_RS19020 or RPE_RS24215.
- FADH2 + Crotonoyl-CoA → FAD + Butanoyl-CoA in the unknownCompartment4. Acyl-CoA dehydrogenase (butanoyl-CoA), encoded by RPE_RS00370 or RPE_RS11280 or RPE_RS11285 or RPE_RS21525.
- Acetyl-CoA + Butanoyl-CoA ⇌ CoA + 3-Oxohexanoyl-CoA in the unknownCompartment4. Acetyl-CoA C-acyltransferase (butanoyl-CoA) (r) (EC 2.3.1.16, 2.3.1.9), encoded by RPE_RS20975.
- NADH + H+ + 3-Oxohexanoyl-CoA ⇌ NAD+ + (S)-3-Hydroxyhexanoyl-CoA in the unknownCompartment4. 3-hydroxyacyl-CoA dehydrogenase (3-oxohexanoyl-CoA) (EC 1.1.1.211, 1.1.1.35), encoded by RPE_RS19125.
- NAD+ + (S)-3-Hydroxyhexanoyl-CoA → NADH + H+ + 3-Oxohexanoyl-CoA in the unknownCompartment4. 3-hydroxyacyl-CoA dehydrogenase (3-oxohexanoyl-CoA) (EC 1.1.1.211, 1.1.1.35), encoded by RPE_RS06055 or RPE_RS16160 or RPE_RS19125.
- FAD + Butanoyl-CoA ⇌ FADH2 + Crotonoyl-CoA in the unknownCompartment4. Acyl-CoA dehydrogenase (butanoyl-CoA) (EC 1.3.3.6, 1.3.8.1, 1.3.8.7), encoded by RPE_RS02685 or RPE_RS03360 or RPE_RS05425 or RPE_RS11280 or RPE_RS11285 or RPE_RS11970 or RPE_RS20620 or RPE_RS18885.
- NAD+ + (S)-3-Hydroxybutanoyl-CoA → NADH + H+ + Acetoacetyl-CoA in the unknownCompartment4. 3-hydroxyacyl-CoA dehydrogenase (acetoacetyl-CoA) (EC 1.1.1.35), encoded by RPE_RS06055 or RPE_RS16160 or RPE_RS18905 or RPE_RS19125.
- CoA + Acetoacetyl-CoA → 2 Acetyl-CoA in the unknownCompartment4. 3-ketoacyl-CoA thiolase (EC 2.3.1.9), encoded by RPE_RS00845 or RPE_RS01250 or RPE_RS03365 or RPE_RS18895 or RPE_RS19135 or RPE_RS20975.
- Acetyl-CoA + Hexanoyl-CoA (n-C6:0CoA) ⇌ CoA + 3-Oxooctanoyl-CoA in the unknownCompartment4. Acetyl-CoA C-acyltransferase (hexanoyl-CoA) (r) (EC 2.3.1.9), encoded by RPE_RS20975.
- NADH + H+ + 3-Oxooctanoyl-CoA ⇌ NAD+ + (S)-3-Hydroxyoctanoyl-CoA in the unknownCompartment4. 3-hydroxyacyl-CoA dehydrogenase (3-oxooctanoyl-CoA) (EC 1.1.1.211, 1.1.1.35), encoded by RPE_RS19125.
- NAD+ + (S)-3-Hydroxyoctanoyl-CoA → NADH + H+ + 3-Oxooctanoyl-CoA in the unknownCompartment4. 3-hydroxyacyl-CoA dehydrogenase (3-oxooctanoyl-CoA) (EC 1.1.1.211, 1.1.1.35), encoded by RPE_RS06055 or RPE_RS16160 or RPE_RS19125.
- Acetyl-CoA + Octanoyl-CoA (n-C8:0CoA) ⇌ CoA + 3-Oxodecanoyl-CoA in the unknownCompartment4. Acetyl-CoA C-acyltransferase (octanoyl-CoA) (r) (EC 2.3.1.16, 2.3.1.9), encoded by RPE_RS20975.
- NADH + H+ + 3-Oxodecanoyl-CoA ⇌ NAD+ + (S)-3-Hydroxydecanoyl-CoA in the unknownCompartment4. 3-hydroxyacyl-CoA dehydrogenase (3-oxodecanoyl-CoA) (EC 1.1.1.211, 1.1.1.35), encoded by RPE_RS19125.
- NAD+ + (S)-3-Hydroxydecanoyl-CoA → NADH + H+ + 3-Oxodecanoyl-CoA in the unknownCompartment4. 3-hydroxyacyl-CoA dehydrogenase (3-oxodecanoyl-CoA) (EC 1.1.1.211, 1.1.1.35), encoded by RPE_RS06055 or RPE_RS16160 or RPE_RS19125.
- Acetyl-CoA + Decanoyl-CoA (n-C10:0CoA) ⇌ CoA + 3-Oxododecanoyl-CoA in the unknownCompartment4. Acetyl-CoA C-acyltransferase (decanoyl-CoA) (r) (EC 2.3.1.9), encoded by RPE_RS20975.
- NADH + H+ + 3-Oxododecanoyl-CoA ⇌ NAD+ + (S)-3-Hydroxydodecanoyl-CoA in the unknownCompartment4. 3-hydroxyacyl-CoA dehydrogenase (3-oxododecanoyl-CoA) (EC 1.1.1.211, 1.1.1.35), encoded by RPE_RS19125.
- NAD+ + (S)-3-Hydroxydodecanoyl-CoA → NADH + H+ + 3-Oxododecanoyl-CoA in the unknownCompartment4. 3-hydroxyacyl-CoA dehydrogenase (3-oxododecanoyl-CoA) (EC 1.1.1.211, 1.1.1.35), encoded by RPE_RS06055 or RPE_RS16160 or RPE_RS19125.
- Acetyl-CoA + Dodecanoyl-CoA (n-C12:0CoA) ⇌ CoA + 3-Oxotetradecanoyl-CoA in the unknownCompartment4. Acetyl-CoA C-acyltransferase (dodecanoyl-CoA) (r) (EC 2.3.1.16, 2.3.1.9), encoded by RPE_RS20975.
- NADH + H+ + 3-Oxotetradecanoyl-CoA ⇌ NAD+ + (S)-3-Hydroxytetradecanoyl-CoA in the unknownCompartment4. 3-hydroxyacyl-CoA dehydrogenase (3-oxotetradecanoyl-CoA) (EC 1.1.1.211, 1.1.1.35), encoded by RPE_RS19125.
- NAD+ + (S)-3-Hydroxytetradecanoyl-CoA → NADH + H+ + 3-Oxotetradecanoyl-CoA in the unknownCompartment4. 3-hydroxyacyl-CoA dehydrogenase (3-oxotetradecanoyl-CoA) (EC 1.1.1.211, 1.1.1.35), encoded by RPE_RS06055 or RPE_RS16160 or RPE_RS19125.
- Acetyl-CoA + Tetradecanoyl-CoA (n-C14:0CoA) ⇌ CoA + 3-Oxohexadecanoyl-CoA in the unknownCompartment4. Acetyl-CoA C-acyltransferase (tetradecanoyl-CoA) (r) (EC 2.3.1.155, 2.3.1.16, 2.3.1.9), encoded by RPE_RS20975.
- NADH + H+ + 3-Oxohexadecanoyl-CoA ⇌ NAD+ + (S)-3-Hydroxyhexadecanoyl-CoA in the unknownCompartment4. 3-hydroxyacyl-CoA dehydrogenase (3-oxohexadecanoyl-CoA) (EC 1.1.1.211, 1.1.1.35), encoded by RPE_RS19125.
- NAD+ + (S)-3-Hydroxyhexadecanoyl-CoA → NADH + H+ + 3-Oxohexadecanoyl-CoA in the unknownCompartment4. 3-hydroxyacyl-CoA dehydrogenase (3-oxohexadecanoyl-CoA) (EC 1.1.1.211, 1.1.1.35), encoded by RPE_RS06055 or RPE_RS16160 or RPE_RS19125.
- CoA + 3-Oxooctadecanoyl-CoA ⇌ Acetyl-CoA + Palmitoyl-CoA (n-C16:0CoA) in the unknownCompartment4. Acetyl-CoA acyltransferase (hexadecanoyl-CoA), (r), encoded by RPE_RS20975 or RPE_RS03365 or RPE_RS11910 or RPE_RS16130 or RPE_RS18895 or RPE_RS19135.
- Acetyl-CoA + Oxalate ⇌ Acetate + Oxalyl-CoA in the unknownCompartment4. Acetyl-CoA:oxalate CoA-transferase, encoded by RPE_RS02215 or RPE_RS09835 or RPE_RS21520.
- NADH + H+ + 3-Oxooctadecanoyl-CoA ⇌ NAD+ + (S)-3-Hydroxyoctadecanoyl-CoA in the unknownCompartment4. 3-hydroxyacyl-CoA dehydrogenase (3-oxooctadecanoyl-CoA), peroxisomal (EC 1.1.1.35), encoded by RPE_RS19125.
- NAD+ + (S)-3-Hydroxyoctadecanoyl-CoA → NADH + H+ + 3-Oxooctadecanoyl-CoA in the unknownCompartment4. 3-hydroxyacyl-CoA dehydrogenase (3-oxooctadecanoyl-CoA) (EC 1.1.1.35), encoded by RPE_RS06055 or RPE_RS16160.